Biosynthesis of unsaturated fatty acids in Pelodictyon luteolum (strain DSM 273)
Subsystem of Path2Models BMID000000141543, a genome-scale metabolic model of Pelodictyon luteolum (strain DSM 273). It holds 5 reactions and 5 genes.
The model assigns no subsystems; reactions are grouped by the KEGG pathway of their KEGG reaction, so a group may be only a fragment of its pathway. Arrows are two-way because the pipeline did not curate directions.

1. R07765, EC 1.3.1.93
   H(+) + NADH(2-) + (2E)-Octadecenoyl-[acp] <=> Octadecanoyl-[acyl-carrier protein] + NAD(+)  (intracellular)
   Genes: Plut_0458
   KEGG R07765

2. R07762, EC 2.3.1.179, 2.3.1.199, 2.3.1.41
   CO(2) + 3-Oxostearoyl-[acp] + holo-[acyl-carrier protein] <=> carboxyacetyl-[acyl-carrier protein] + palmitoyl-[acyl-carrier protein]  (intracellular)
   Genes: Plut_0129
   KEGG R07762

3. R07763, EC 1.1.1.100
   H(+) + 3-Oxostearoyl-[acp] + NADPH <=> 3-Hydroxyoctadecanoyl-[acp] + NADP(+)  (intracellular)
   Genes: Plut_0131
   KEGG R07763

4. R07759, EC 1.1.1.-, 1.1.1.211, 1.1.1.330
   H(+) + 3-oxooctadecanoyl-CoA(4-) + NADPH <=> 3-hydroxyoctadecanoyl-CoA(4-) + NADP(+)  (intracellular)
   Genes: Plut_0131
   KEGG R07759

5. Palmitoyl-CoA hydrolase, EC 3.1.2.2, 3.1.2.22
   H2O + palmitoyl-CoA <=> H(+) + palmitate + CoA  (intracellular)
   Genes: Plut_0972 or Plut_2064
   KEGG R01274

Genes: Plut_0458, Plut_0129, Plut_0131, Plut_0972, Plut_2064